iFS431 (IdunBurgos/Ruminiclostridium-cellullolyticum-model-final): Cysteine Metabolism
Organism: Clostridium acetobutylicum ATCC 824
6 reactions and 15 genes.
The model file names no subsystems; reactions are grouped by the subsystem or pathway that their identifiers have in BiGG, VMH, KEGG or MetaCyc, so a group may be only a fragment of its pathway.

- ATP + APS <-> ADP + H+ + 3-phosphoadenylylsulfate in the cytoplasm. adenylyl-sulfate kinase (EC 2.7.1.25), encoded by CAC0103.
- 3-phosphoadenylylsulfate + trdrd -> 2 H+ + trdox + Adenosine 3-5-bisphosphate + Sulfite in the cytoplasm. phosphoadenylyl-sulfate reductase (thioredoxin) (EC 1.8.4.8), encoded by CAC1200.
- 3 H2O + 3 NADP + H2S <-> 5 H+ + 3 NADPH + Sulfite in the cytoplasm. sulfite reductase (NADPH2) (EC 1.8.1.2), encoded by CAC1514 and CAC1515 and CAC1513.
- 2-Oxoglutarate + L-Cysteate <-> L-Glutamate + 3-Sulfopyruvate in the cytoplasm. L-Cysteate:2-oxoglutarate aminotransferase (EC 2.6.1.1), encoded by CAC1819 or CAC0221 or CAC1715 orCAC1001 or CAC2832.
- Acetyl-CoA + L-Serine <-> CoA + O-Acetyl-L-serine in the cytoplasm. serine O-acetyltransferase (EC 2.3.1.30), encoded by CAC0687.
- O-Acetyl-L-serine + H2S -> Acetate + L-Cysteine in the cytoplasm. O-acetylserine sulfhydrylase (EC 2.5.1.47, 2.5.1.65), encoded by CAC0931 or CAC2235 or CAC0102 or CAC2783.